Alanine and aspartate metabolism in Bifidobacterium animalis lactis Bl-04, ATCC SD5219
Subsystem of AGORA 1.03 Bifidobacterium animalis lactis Bl-04, ATCC SD5219, a genome-scale metabolic model of Bifidobacterium animalis lactis Bl-04, ATCC SD5219. It holds 6 reactions and 11 genes.

- L-alanine <-> D-alanine in the cytosol. Alanine Racemase (EC 5.1.1.1), encoded by 580050.13.peg.600.
- 2 D-alanine + ATP -> ADP + D-Alanyl-D-alanine + H+ + phosphate in the cytosol. D-alanine--D-alanine ligase (EC 6.3.2.4), encoded by 580050.13.peg.256.
- L-aspartate(1-) + ATP + L-citrulline <-> AMP + N(omega)-(L-Arginino)succinate + H+ + Diphosphate in the cytosol. argininosuccinate synthase, reversible, encoded by 580050.13.peg.740.
- N(omega)-(L-Arginino)succinate <-> L-argininium(1+) + Fumarate in the cytosol. Argininosuccinate Lyase (EC 4.3.2.1), encoded by 580050.13.peg.659 or 580050.13.peg.741.
- L-aspartate(1-) -> Fumarate + Ammonium in the cytosol. L-aspartase (EC 4.3.1.1), encoded by 580050.13.peg.1041 or (580050.13.peg.218 and 580050.13.peg.219).
- 2-Oxoglutarate + L-aspartate(1-) <-> L-glutamate(1-) + Oxaloacetate in the cytosol. Aspartate Transaminase (EC 2.6.1.1), encoded by 580050.13.peg.1281 or 580050.13.peg.263 or 580050.13.peg.316.